ansatrienin biosynthesis in an organism or community that the file does not name
Subsystem of AC (cumbof/muODE), a genome-scale metabolic model of an organism or community that the file does not name. It holds 6 reactions and 1 gene.

1. alanine racemase, EC 5.1.1.10, 5.1.1.1
   L-Alanine ⇌ D-Alanine  (cytosol)
   Genes: CP102254_1_1947

2. glutamine racemase, EC 5.1.1.10, 5.1.1.1
   L-Glutamine ⇌ D-Glutamine  (cytosol)
   Genes: CP102254_1_1947

3. serine racemase, EC 5.1.1.10, 5.1.1.1
   L-Serine ⇌ D-Serine  (cytosol)
   Genes: CP102254_1_1947

4. ornithine racemase, EC 5.1.1.10, 5.1.1.1
   Ornithine ⇌ D-Ornithine  (cytosol)
   Genes: CP102254_1_1947

5. 2-Amino-3-mercaptopropionic acid racemase, EC 5.1.1.10, 5.1.1.1
   L-Cysteine ⇌ D-Cysteine  (cytosol)
   Genes: CP102254_1_1947

6. amino-acid racemase, EC 5.1.1.10, 5.1.1.1
   L-Amino acid ⇌ D-Amino acid  (cytosol)
   Genes: CP102254_1_1947